Path2Models BMID000000140500: Reactions with no subsystem (part 5 of 6)
Organism: Bacillus cereus var. anthracis (strain CI)
774 reactions and 744 genes.

reaction | equation | compartment | EC | gene rule | PMID
MNXR37249_i | H2O + 4-aminoimidazole <-> 2 H(+) + NH4(+) + 4-imidazolone | intracellular | 3.5.4.8 | - | -
MNXR37275_i | H(+) + H2O + 4-imidazolone <-> N-formimidoylglycine zwitterion | intracellular | 3.5.2.- | - | -
MNXR4893_i: superoxide:superoxide oxidoreductase | 2 H(+) + 2 superoxide <-> hydrogen peroxide + dioxygen | intracellular | 1.15.1.1 | MetaCyc_GHO7_1477_MONOMER or MetaCyc_GHO7_4161_MONOMER or MetaCyc_GHO7_4817_MONOMER or MetaCyc_GHO7_5332_MONOMER | -
MNXR14788_i: (S)-2-Hydroxy-acid:oxygen 2-oxidoreductase | hydrogen peroxide + a 2-oxocarboxylate <-> a (2S)-2-hydroxycarboxylate + dioxygen | intracellular | 1.1.3.15 | MetaCyc_GHO7_1302_MONOMER or MetaCyc_GHO7_1303_MONOMER or MetaCyc_GHO7_1309_MONOMER | -
MNXR59606_i: alkane,reduced-flavoprotein:oxygen oxidoreductase (RH-hydroxylating) | H2O + an oxidized flavoprotein + a primary alcohol <-> a reduced flavoprotein + A + dioxygen | intracellular | 1.14.14.1 | MetaCyc_GHO7_861_MONOMER or MetaCyc_GHO7_2546_MONOMER or MetaCyc_GHO7_2551_MONOMER or MetaCyc_GHO7_3033_MONOMER | -
MNXR61707_i | A + alpha-L-rhamnopyranose <-> an α L-rhamnoside + H2O | intracellular | 3.2.1.40 | MetaCyc_GHO7_2142_MONOMER | -
MNXR22215_i | 2 Fe(2+) + 2 dioxygen <-> 2 Fe(3+) + 2 superoxide | intracellular | - | - | -
MNXR22261_i | H(+) + 2-iminoacetate + hydrogen peroxide <-> glycine + dioxygen | intracellular | 1.4.3.19 | MetaCyc_GHO7_741_MONOMER | -
MNXR19333_i | nitroethane + dioxygen <-> nitrite + acetaldehyde + MNXM9214_i | intracellular | 1.13.12.16 | MetaCyc_GHO7_1376_MONOMER | -
MNXR1047_i | 2 H2O + acetaldehyde <-> hydrogen peroxide + ethanol | intracellular | 1.11.1.6 | MetaCyc_GHO7_868_MONOMER or MetaCyc_GHO7_1168_MONOMER or MetaCyc_GHO7_2918_MONOMER or MetaCyc_GHO7_3013_MONOMER or MetaCyc_GHO7_3041_MONOMER | -
MNXR23435_i | ethanol + phosphate <-> ethyl phosphate(2-) + H2O | intracellular | 3.1.3.1 | MetaCyc_GHO7_2892_MONOMER or MetaCyc_GHO7_4248_MONOMER | -
MNXR8202_i: fluoroacetaldehyde:L-threonine aldehydetransferase | 4-fluoro-L-threonine zwitterion + acetaldehyde <-> L-threonine zwitterion + fluoroacetaldehyde | intracellular | 2.2.1.8 | - | -
MNXR21145_i | 2 H2O + dihydroxyphenyl-5-methyloxazoline-VibF + a VibB aryl-carrier protein <-> L-threonine zwitterion + 2,3-dihydroxybenzoate-VibB + a NRPS VibF | intracellular | - | - | -
MNXR21146_i | bis(3-azaniumylpropyl)azanium + 2,3-dihydroxybenzoate-VibB <-> norspermidine-2,3-dihydroxybenzoate + H2O + a VibB aryl-carrier protein | intracellular | - | - | -
MNXR21148_i | norspermidine-2,3-dihydroxybenzoate + dihydroxyphenyl-5-methyloxazoline-VibF <-> dihydroxyphenyl-5-methyloxazoline-norspermidine-2,3-dihydroxybenzoate + a NRPS VibF | intracellular | - | - | -
MNXR21149_i | vibriobactin + a NRPS VibF <-> dihydroxyphenyl-5-methyloxazoline-norspermidine-2,3-dihydroxybenzoate + dihydroxyphenyl-5-methyloxazoline-VibF | intracellular | - | - | -
MNXR21147_i | AMP + 2,3-dihydroxybenzoate-VibB <-> 2,3-dihydroxybenzoyl 5'-adenylate(1-) + a VibB aryl-carrier protein | intracellular | - | - | -
MNXR1543_i: ATP:2,3-dihydroxybenzoate adenylyltransferase | H(+) + ATP + 2,3-dihydroxybenzoate <-> diphosphate(3-) + 2,3-dihydroxybenzoyl 5'-adenylate(1-) | intracellular | 2.7.7.58 | MetaCyc_GHO7_2265_MONOMER | -
MNXR62726_i | diphosphate(3-) + AMP + eicosapentaenoyl-CoA <-> CoA + all-cis-5,8,11,14,17-icosapentaenoate + ATP | intracellular | 6.2.1.3 | MetaCyc_GHO7_1910_MONOMER or MetaCyc_GHO7_3505_MONOMER or MetaCyc_GHO7_893_MONOMER or MetaCyc_GHO7_1104_MONOMER or MetaCyc_GHO7_4430_MONOMER | -
MNXR62007_i | diphosphate(3-) + AMP + L-carnitinyl-CoA <-> CoA + (R)-carnitine + ATP | intracellular | 6.2.1.- | MetaCyc_GHO7_2864_MONOMER | -
MNXR9544_i | diphosphate(3-) + precursor Z <-> GTP | intracellular | 4.1.99.18 | MetaCyc_GHO7_461_MONOMER | -
MNXR63932_i | H(+) + a 1,2-diacylglycerol-3-phosphate + CTP(3-) <-> diphosphate(3-) + a CDP-2,3,4-saturated-diacylglycerol | intracellular | 2.7.7.41 | MetaCyc_GHO7_3704_MONOMER | -
MNXR63945_i | H(+) + diphosphate(3-) + GTP <-> H(+) + guanosine 3'-diphosphate 5'-triphosphate + H2O | intracellular | 3.1.7.2 | MetaCyc_GHO7_4308_MONOMER | -
RXN66-483 | a 2-methyl branched 2,3,4-saturated fatty acid: + CoA + ATP <-> a 2-methyl branched 2,3,4-saturated fatty acyl-CoA: + diphosphate(3-) + AMP | intracellular | - | MetaCyc_GHO7_1910_MONOMER or MetaCyc_GHO7_3505_MONOMER or MetaCyc_GHO7_893_MONOMER or MetaCyc_GHO7_1104_MONOMER or MetaCyc_GHO7_4430_MONOMER | -
MNXR1994_i | caprate + CoA + ATP <-> diphosphate(3-) + AMP + decanoyl-CoA | intracellular | 6.2.1.3 | MetaCyc_GHO7_1910_MONOMER or MetaCyc_GHO7_3505_MONOMER | -
MNXR2015_i | diphosphate(3-) + AMP + linoleoyl-CoA(4-) <-> CoA + linoleate + ATP | intracellular | 6.2.1.3 | MetaCyc_GHO7_1910_MONOMER or MetaCyc_GHO7_3505_MONOMER or MetaCyc_GHO7_893_MONOMER or MetaCyc_GHO7_1104_MONOMER or MetaCyc_GHO7_4430_MONOMER | -
MNXR64141_i | diphosphate(3-) + AMP + a 3-methyl-branched 2,3,4-saturated fatty acyl-CoA <-> CoA + ATP + a 3-methyl-branched 2,3,4-saturated fatty acid | intracellular | 6.2.1.- | MetaCyc_GHO7_1910_MONOMER or MetaCyc_GHO7_3505_MONOMER or MetaCyc_GHO7_893_MONOMER or MetaCyc_GHO7_1104_MONOMER or MetaCyc_GHO7_4430_MONOMER | -
RXN66-480 | phytenate: C20H37O2 + ATP + CoA <-> phytenoyl-CoA: C41H68N7O17P3S + AMP + diphosphate(3-) | intracellular | - | MetaCyc_GHO7_1910_MONOMER or MetaCyc_GHO7_3505_MONOMER or MetaCyc_GHO7_893_MONOMER or MetaCyc_GHO7_1104_MONOMER or MetaCyc_GHO7_4430_MONOMER | -
MNXR64146_i | diphosphate(3-) + AMP + a (R)-2-hydroxy straight chain 2,3,4-saturated fatty acyl CoA <-> CoA + ATP + a (R)-2-hydroxy straight chain 2,3,4-saturated fatty acid | intracellular | 6.2.1.- | - | -
MNXR59141_i: Deoxynucleoside triphosphate:DNA deoxynucleotidyltransferase | 2'-deoxyribonucleoside triphosphate + DNA <-> diphosphate(3-) + DNA | intracellular | 2.7.7.31, 2.7.7.49, 2.7.7.7 | MetaCyc_GHO7_5400_MONOMER or MetaCyc_GHO7_5353_MONOMER or MetaCyc_GHO7_4208_MONOMER or MetaCyc_GHO7_4455_MONOMER or MetaCyc_GHO7_2_MONOMER or MetaCyc_GHO7_25_MONOMER or MetaCyc_GHO7_37_MONOMER or MetaCyc_GHO7_2599_MONOMER or MetaCyc_GHO7_3489_MONOMER or MetaCyc_GHO7_3700_MONOMER or MetaCyc_GHO7_4031_MONOMER or MetaCyc_GHO7_4487_MONOMER or MetaCyc_GHO7_4503_MONOMER | -
MNXR61655_i | H2O + a RNA-DNA hybrid <-> DNA + a nucleoside monophosphate | intracellular | 3.1.26.4 | MetaCyc_GHO7_1608_MONOMER or MetaCyc_GHO7_1605_MONOMER or MetaCyc_GHO7_3719_MONOMER or MetaCyc_GHO7_4458_MONOMER | -
MNXR61637_i | H2O + single-stranded DNA <-> a single-stranded oligodeoxyribonucleotide + a nucleoside monophosphate | intracellular | 3.1.11.6 | MetaCyc_GHO7_4064_MONOMER or MetaCyc_GHO7_4065_MONOMER | -
RXN0-7023 | RNase R degradation substrate RNA: + H2O <-> a nucleoside monophosphate + a diribonucleotide: | intracellular | - | MetaCyc_GHO7_5008_MONOMER | -
MNXR36848_i | a nucleoside monophosphate <-> RNase II degradation substrate mRNA | intracellular | 3.1.13.1 | MetaCyc_GHO7_4029_MONOMER | -
MNXR37998_i | a tRNA precursor with a 5' extension and a long 3' trailer <-> a tRNA precursor with a 5' extension and a short 3' extension + a nucleoside monophosphate | intracellular | 3.1.13.1 | MetaCyc_GHO7_4029_MONOMER | -
MNXR24313_i | a polycistronic tRNA precursor <-> a tRNA precursor with a 5' extension and a short 3' extension + a polycistronic tRNA precursor | intracellular | 3.1.26.12 | MetaCyc_GHO7_4029_MONOMER | -
MNXR19665_i | a tRNA precursor with a 5' extension and a short 3' extension <-> a single-stranded RNA + a tRNA precursor with a short 3' extension | intracellular | 3.1.26.5 | MetaCyc_GHO7_4029_MONOMER or MetaCyc_GHO7_5386_MONOMER | -
MNXR19661_i | RNase E degradation substrate mRNA <-> a single-stranded RNA | intracellular | 3.1.26.12 | MetaCyc_GHO7_4029_MONOMER | -
MNXR24321_i | RNase E mRNA processing substrate <-> RNase E processing product mRNA + a single-stranded RNA | intracellular | 3.1.26.12 | MetaCyc_GHO7_4029_MONOMER | -
MNXR24308_i | a tRNA precursor with a 5' extension <-> a single-stranded RNA + an uncharged tRNA | intracellular | 3.1.26.5 | MetaCyc_GHO7_4029_MONOMER or MetaCyc_GHO7_5386_MONOMER | -
MNXR24322_i | 5S rRNA + 2 a single-stranded RNA <-> 9S rRNA | intracellular | 3.1.26.12 | MetaCyc_GHO7_4029_MONOMER | -
MNXR19663_i | RNase III mRNA processing substrate <-> RNase III processing product mRNA + 2 a single-stranded RNA | intracellular | 3.1.26.3 | MetaCyc_GHO7_115_MONOMER or MetaCyc_GHO7_3732_MONOMER or MetaCyc_GHO7_4029_MONOMER | -
MNXR24323_i | RNase G degradation substrate mRNA <-> 2 a single-stranded RNA | intracellular | 3.1.26.12 | MetaCyc_GHO7_4029_MONOMER | -
MNXR38000_i | ribonucleoside diphosphate + an uncharged tRNA <-> a tRNA precursor with a short 3' extension + phosphate | intracellular | 2.7.7.56 | MetaCyc_GHO7_4387_MONOMER | -
MNXR38002_i | a tRNA precursor with a short 3' extension <-> an uncharged tRNA + a nucleoside monophosphate | intracellular | 3.1.13.5 | - | -
MNXR37948_i | DNA <-> a nucleoside monophosphate | intracellular | 3.1.11.- | MetaCyc_GHO7_4455_MONOMER | -
MNXR36846_i | DNA <-> DNA + a nucleoside monophosphate | intracellular | 3.1.11.2 | MetaCyc_GHO7_3621_MONOMER | -
MNXR38001_i | a tRNA precursor with a 5' extension and a short 3' extension <-> a tRNA precursor with a 5' extension + a nucleoside monophosphate | intracellular | 3.1.13.5 | - | -
MNXR37999_i | ribonucleoside diphosphate + a tRNA precursor with a 5' extension <-> a tRNA precursor with a 5' extension and a short 3' extension + phosphate | intracellular | 2.7.7.56 | MetaCyc_GHO7_4387_MONOMER | -
MNXR37944_i | a tRNA precursor with a 5' extension and a long 3' trailer <-> a tRNA precursor with a 5' extension + a nucleoside monophosphate | intracellular | 3.1.13.1 | MetaCyc_GHO7_4029_MONOMER | -
MNXR36394_i: 5'-ribonucleotide phosphohydrolase | H2O + a nucleoside monophosphate <-> ribonucleoside + phosphate | intracellular | 3.1.3.31, 3.1.3.5 | MetaCyc_GHO7_3989_MONOMER or MetaCyc_GHO7_4013_MONOMER | -
MNXR36856_i | ATP + DNA <-> ADP + a double stranded DNA with 5'-terminal phosphate + phosphate | intracellular | 3.1.21.3 | MetaCyc_GHO7_4229_MONOMER | -
MNXR61738_i | DNA + an alkylated nucleobase <-> an alkylated DNA + H2O | intracellular | 3.2.2.21 | MetaCyc_GHO7_465_MONOMER or MetaCyc_GHO7_889_MONOMER or MetaCyc_GHO7_3624_MONOMER | -
MNXR36914_i | DNA + 2,6-diamino-5-formamido-4-hydroxypyrimidine <-> a DNA containing ring-opened 7-methylguanine + H2O | intracellular | 3.2.2.23 | MetaCyc_GHO7_4486_MONOMER | -
MNXR24306_i | a polycistronic tRNA precursor <-> a polycistronic tRNA precursor + a tRNA precursor with a 5' extension and a long 3' trailer | intracellular | 3.1.26.12 | MetaCyc_GHO7_4029_MONOMER | -
RXN66-484 | pristanate + CoA + ATP <-> pristanoyl-CoA + diphosphate(3-) + AMP | intracellular | - | MetaCyc_GHO7_1910_MONOMER or MetaCyc_GHO7_3505_MONOMER | -
MNXR55353_i | diphosphate(3-) + (Z)-15-tetracosenoyl-CoA + AMP <-> CoA + ATP + nervonate | intracellular | 6.2.1.3 | MetaCyc_GHO7_1910_MONOMER or MetaCyc_GHO7_3505_MONOMER or MetaCyc_GHO7_893_MONOMER or MetaCyc_GHO7_1104_MONOMER or MetaCyc_GHO7_4430_MONOMER | -
MNXR63935_i | Dimethylallyl diphosphate + polynucleotide <-> diphosphate(3-) + a tRNA containing N6-dimethylallyladenosine | intracellular | 2.5.1.75 | MetaCyc_GHO7_3595_MONOMER | -
MNXR24017_i | diphosphate(3-) + a carboxy-adenylated-[ThiS sulfur-carrier protein] <-> a ThiS sulfur-carrier protein + ATP | intracellular | 2.7.7.73 | - | -
MNXR24802_i | 2-iminoacetate + 1-deoxy-D-xylulose 5-phosphate(2-) + a thiocarboxy-adenylated-[ThiS-Protein] <-> a ThiS sulfur-carrier protein + 2 H2O + (R,Z)- 2-(2-carboxy-4-methylthiazol-5(2H)-ylidene)ethyl phosphate | intracellular | 2.8.1.10 | MetaCyc_GHO7_743_MONOMER | -
MNXR3900_i | H2O + dATP <-> H(+) + diphosphate(3-) + dAMP | intracellular | 3.6.1.- | MetaCyc_GHO7_2626_MONOMER | -
MNXR14612_i | diphosphate(3-) + RNA <-> RNA + ribonucleoside triphosphate | intracellular | 2.7.7.48, 2.7.7.6 | MetaCyc_GHO7_5021_MONOMER or MetaCyc_GHO7_5228_MONOMER or MetaCyc_GHO7_126_MONOMER or MetaCyc_GHO7_127_MONOMER or MetaCyc_GHO7_161_MONOMER or MetaCyc_GHO7_3467_MONOMER or MetaCyc_GHO7_3753_MONOMER | -
MNXR61660_i | RNA + H2O <-> a 3' phosphooligonucleotide + nucleoside 3'-phosphate | intracellular | 3.1.27.1, 3.1.27.5 | MetaCyc_GHO7_4029_MONOMER | -
MNXR61669_i | H2O + polynucleotide <-> a 3' phosphooligonucleotide + nucleoside 3'-phosphate | intracellular | 3.1.31.1 | MetaCyc_GHO7_5595_MONOMER | -
MNXR56468_i: Nucleoside-2',3'-cyclic-phosphate 3'-nucleotidohydrolase | H2O + a nucleoside 2',3'-cyclic phosphate <-> H(+) + nucleoside 3'-phosphate | intracellular | 3.1.4.16 | MetaCyc_GHO7_3572_MONOMER or MetaCyc_GHO7_2435_MONOMER or MetaCyc_GHO7_3569_MONOMER or MetaCyc_GHO7_5446_MONOMER | -
MNXR17217_i | RNA + ribonucleoside diphosphate <-> RNA + phosphate | intracellular | 2.7.7.56, 2.7.7.8 | MetaCyc_GHO7_3213_MONOMER or MetaCyc_GHO7_3689_MONOMER or MetaCyc_GHO7_4387_MONOMER | -
MNXR8314_i: ATP:nucleoside-diphosphate phosphotransferase | H(+) + ATP + ribonucleoside diphosphate <-> ribonucleoside triphosphate + ADP | intracellular | 2.7.4.6 | MetaCyc_GHO7_1522_MONOMER | -
MNXR7456_i: 2'-Deoxyribonucleoside triphosphate:oxydized-thioredoxin 2'-oxidoreductase | thioredoxin + ribonucleoside triphosphate <-> thioredoxin disulfide + H2O + 2'-deoxyribonucleoside triphosphate | intracellular | 1.17.4.2 | MetaCyc_GHO7_3480_MONOMER | -
MNXR7457_i: 2'-Deoxyribonucleoside diphosphate:oxidized-thioredoxin 2'-oxidoreductase | thioredoxin + ribonucleoside diphosphate <-> thioredoxin disulfide + H2O + 2'-deoxyribonucleoside diphosphate | intracellular | 1.17.4.1 | MetaCyc_GHO7_1359_MONOMER or MetaCyc_GHO7_1362_MONOMER or MetaCyc_GHO7_1363_MONOMER | -
MNXR64198_i | thioredoxin <-> thioredoxin disulfide + 2 e(-) | intracellular | - | - | -
MNXR61474_i | thioredoxin + a protein-L-methionine-(R)-S-oxide <-> thioredoxin disulfide + H2O + L-methionine zwitterion | intracellular | 1.8.4.12 | MetaCyc_GHO7_1790_MONOMER | -
MNXR585_i: O-acetyl-L-homoserine:methanethiol 3-amino-3-carboxypropyltransferase | H(+) + acetate + L-methionine zwitterion <-> methanethiol + O-acetyl-L-homoserine zwitterion | intracellular | 2.5.1.49, 4.2.99.10 | MetaCyc_GHO7_5295_MONOMER | -
MNXR20176_i | a biotinylated [BCCP monomer] + diphosphate(3-) + AMP <-> a [biotin-carboxyl-carrier protein monomer] + ATP + biotin | intracellular | 6.3.4.15 | MetaCyc_GHO7_1544_MONOMER | -
MNXR62071_i | ATP + messenger RNA <-> diphosphate(3-) + messenger RNA | intracellular | 2.7.7.19 | MetaCyc_GHO7_1543_MONOMER | -
MNXR22341_i | diphosphate(3-) + AMP + 3-[(3aS,4S,7aS)-7a-methyl-1,5-dioxo-octahydro-1H-inden-4-yl]propanoyl-CoA <-> CoA + ATP + 9,17-dioxo-1,2,3,4,10,19-hexanorandrostan-5-oate | intracellular | 6.2.1.3 | MetaCyc_GHO7_1910_MONOMER or MetaCyc_GHO7_3505_MONOMER or MetaCyc_GHO7_893_MONOMER or MetaCyc_GHO7_1104_MONOMER or MetaCyc_GHO7_4430_MONOMER | -
MNXR55347_i | diphosphate(3-) + AMP + α-linolenoyl-CoA <-> CoA + ATP + alpha-linolenate | intracellular | 6.2.1.3 | MetaCyc_GHO7_1910_MONOMER or MetaCyc_GHO7_3505_MONOMER or MetaCyc_GHO7_893_MONOMER or MetaCyc_GHO7_1104_MONOMER or MetaCyc_GHO7_4430_MONOMER | -
MNXR4373_i: diphosphate phosphohydrolase | H(+) + 2 phosphate <-> diphosphate(3-) + H2O | intracellular | 3.6.1.1 | MetaCyc_GHO7_2731_MONOMER | -
MNXR21418_i | a carboxy-adenylated small subunit of molybdopterin synthase + diphosphate(3-) <-> a small subunit of molybdopterin synthase + ATP | intracellular | 2.7.7.80 | - | -
MNXR63500_i | 2 a small subunit of molybdopterin synthase + molybdopterin(3-) <-> 2 a thiocarboxylated small subunit of molybdopterin synthase + precursor Z + H2O | intracellular | 2.8.1.12 | - | -
MNXR22178_i | a carboxy-adenylated small subunit of molybdopterin synthase + an [L-cysteine desulfurase]-S-sulfanyl-L-cysteine <-> a thiocarboxylated small subunit of molybdopterin synthase + AMP + an L-cysteine desulfurase | intracellular | 2.8.1.11 | - | -
MNXR22265_i | AMP + an L-cysteine desulfurase + a thiocarboxy-adenylated-[ThiS-Protein] <-> an [L-cysteine desulfurase]-S-sulfanyl-L-cysteine + a carboxy-adenylated-[ThiS sulfur-carrier protein] | intracellular | - | - | -
MNXR24160_i | L-cysteine zwitterion + an L-cysteine desulfurase <-> L-alanine zwitterion + an [L-cysteine desulfurase]-S-sulfanyl-L-cysteine | intracellular | 2.8.1.7 | - | -
MNXR49832_i | L-cysteine zwitterion + a [ThiI sulfur-carrier protein]-L-cysteine <-> a [ThiI sulfur-carrier protein]-S-sulfanylcysteine + L-alanine zwitterion | intracellular | 2.8.1.7 | MetaCyc_GHO7_4298_MONOMER | -
MNXR24016_i | a ThiI sulfur-carrier protein + AMP + a thiocarboxy-adenylated-[ThiS-Protein] <-> a [ThiI sulfur-carrier protein]-S-sulfanylcysteine + a carboxy-adenylated-[ThiS sulfur-carrier protein] | intracellular | - | - | -
MNXR63860_i | H(+) + MoO2-molybdopterin cofactor + GTP <-> diphosphate(3-) + Mo(VI)-molybdopterin guanine dinucleotide | intracellular | 2.7.7.77 | MetaCyc_GHO7_4625_MONOMER or MetaCyc_GHO7_4665_MONOMER or MetaCyc_GHO7_4666_MONOMER | -
MNXR63502_i | H(+) + ATP + molybdopterin(3-) <-> diphosphate(3-) + adenylyl-molybdopterin | intracellular | 2.7.7.75 | MetaCyc_GHO7_3442_MONOMER | -
MNXR61222_i: adenylyl-molybdopterin:molybdate molybdate transferase (AMP-forming) | H(+) + molybdic acid + adenylyl-molybdopterin <-> 3 H(+) + AMP + H2O + MoO2-molybdopterin cofactor | intracellular | 2.10.1.1 | MetaCyc_GHO7_3442_MONOMER | -
MNXR62670_i | 2 H(+) + 3-oxocholest-4-en-26-oate + CoA + ATP <-> diphosphate(3-) + AMP + 3-oxocholest-4-en-26-oyl-CoA | intracellular | 6.2.1.3 | MetaCyc_GHO7_1910_MONOMER or MetaCyc_GHO7_3505_MONOMER or MetaCyc_GHO7_893_MONOMER or MetaCyc_GHO7_1104_MONOMER or MetaCyc_GHO7_4430_MONOMER | -
MNXR62051_i | H2O + nitric oxide + ferricytochrome c <-> 2 H(+) + nitrite + a reduced c-type cytochrome | intracellular | 1.7.2.1 | - | -
MNXR63083_i | 3 H(+) + a reduced c-type cytochrome + nitric oxide <-> ferricytochrome c + hydroxylamine | intracellular | 1.7.2.- | - | -
MNXR62554_i | H2O + 2 ferricytochrome c + dinitrogen <-> 2 H(+) + 2 a reduced c-type cytochrome + dinitrogen oxide | intracellular | 1.7.2.4 | - | -
MNXR22557_i | pyruvate + hydroxylamine <-> H2O + pyruvate oxime | intracellular | - | - | -
MNXR61525_i | undecaprenyldiphosphonato-N-acetyl-(N-acetylglucosaminyl)muramoyl-L-alanyl-gamma-D-glutamyl-L-lysyl-D-alanyl-D-alanine + peptidoglycan <-> peptidoglycan + Undecaprenyl diphosphate | intracellular | 2.4.1.129 | MetaCyc_GHO7_1463_MONOMER | -
MNXR61806_i | H2O + peptidoglycan <-> N-acetylmuramate + a peptide | intracellular | 3.4.24.32, 3.5.1.28 | MetaCyc_GHO7_891_MONOMER or MetaCyc_GHO7_914_MONOMER or MetaCyc_GHO7_1769_MONOMER or MetaCyc_GHO7_2399_MONOMER or MetaCyc_GHO7_2442_MONOMER or MetaCyc_GHO7_3165_MONOMER or MetaCyc_GHO7_170_MONOMER or MetaCyc_GHO7_1502_MONOMER or MetaCyc_GHO7_1768_MONOMER or MetaCyc_GHO7_2333_MONOMER or MetaCyc_GHO7_2711_MONOMER or MetaCyc_GHO7_3518_MONOMER or MetaCyc_GHO7_3557_MONOMER | -
MNXR61742_i | protein polypeptide chain <-> a peptide | intracellular | 3.4.11.15, 3.4.11.20, 3.4.11.21, 3.4.11.3, 3.4.11.6, 3.4.18.1, 3.4.21.-, 3.4.21.1, 3.4.21.10, 3.4.21.100, 3.4.21.102, 3.4.21.103, 3.4.21.106, 3.4.21.107, 3.4.21.108, 3.4.21.109, 3.4.21.112, 3.4.21.117, 3.4.21.118, 3.4.21.12, 3.4.21.19, 3.4.21.2, 3.4.21.20, 3.4.21.25, 3.4.21.26, 3.4.21.3, 3.4.21.34, 3.4.21.35, 3.4.21.36, 3.4.21.37, 3.4.21.39, 3.4.21.4, 3.4.21.48, 3.4.21.49, 3.4.21.50, 3.4.21.53, 3.4.21.57, 3.4.21.59, 3.4.21.61, 3.4.21.62, 3.4.21.63, 3.4.21.64, 3.4.21.65, 3.4.21.66, 3.4.21.67, 3.4.21.70, 3.4.21.71, 3.4.21.76, 3.4.21.78, 3.4.21.79, 3.4.21.80, 3.4.21.81, 3.4.21.82, 3.4.21.90, 3.4.21.91, 3.4.21.92, 3.4.21.93, 3.4.21.94, 3.4.21.96, 3.4.21.97, 3.4.21.99, 3.4.22.1, 3.4.22.10, 3.4.22.15, 3.4.22.16, 3.4.22.2, 3.4.22.25, 3.4.22.27, 3.4.22.3, 3.4.22.30, 3.4.22.31, 3.4.22.32, 3.4.22.33, 3.4.22.34, 3.4.22.35, 3.4.22.37, 3.4.22.38, 3.4.22.39, 3.4.22.41, 3.4.22.42, 3.4.22.43, 3.4.22.44, 3.4.22.46, 3.4.22.47, 3.4.22.48, 3.4.22.50, 3.4.22.51, 3.4.22.52, 3.4.22.6, 3.4.22.67, 3.4.22.7, 3.4.22.8, 3.4.23.1, 3.4.23.12, 3.4.23.16, 3.4.23.18, 3.4.23.19, 3.4.23.2, 3.4.23.20, 3.4.23.21, 3.4.23.22, 3.4.23.23, 3.4.23.24, 3.4.23.25, 3.4.23.26, 3.4.23.28, 3.4.23.29, 3.4.23.3, 3.4.23.30, 3.4.23.31, 3.4.23.32, 3.4.23.34, 3.4.23.40, 3.4.23.41, 3.4.23.42, 3.4.23.44, 3.4.23.47, 3.4.23.49, 3.4.23.5, 3.4.24.1, 3.4.24.11, 3.4.24.12, 3.4.24.15, 3.4.24.17, 3.4.24.18, 3.4.24.20, 3.4.24.21, 3.4.24.22, 3.4.24.23, 3.4.24.24, 3.4.24.25, 3.4.24.26, 3.4.24.27, 3.4.24.28, 3.4.24.29, 3.4.24.30, 3.4.24.31, 3.4.24.33, 3.4.24.34, 3.4.24.35, 3.4.24.36, 3.4.24.37, 3.4.24.38, 3.4.24.39, 3.4.24.40, 3.4.24.41, 3.4.24.42, 3.4.24.43, 3.4.24.44, 3.4.24.45, 3.4.24.46, 3.4.24.47, 3.4.24.48, 3.4.24.49, 3.4.24.50, 3.4.24.51, 3.4.24.52, 3.4.24.53, 3.4.24.54, 3.4.24.6, 3.4.24.60, 3.4.24.61, 3.4.24.62, 3.4.24.63, 3.4.24.65, 3.4.24.66, 3.4.24.67, 3.4.24.69, 3.4.24.72, 3.4.24.73, 3.4.24.74, 3.4.24.78, 3.4.24.81, 3.4.24.83, 3.4.24.85, 3.4.25.1, 5.3.4.1 | MetaCyc_GHO7_202_MONOMER or MetaCyc_GHO7_867_MONOMER or MetaCyc_GHO7_3477_MONOMER or MetaCyc_GHO7_3637_MONOMER or MetaCyc_GHO7_3809_MONOMER or MetaCyc_GHO7_5356_MONOMER or MetaCyc_GHO7_4206_MONOMER or MetaCyc_GHO7_3536_MONOMER or MetaCyc_GHO7_3997_MONOMER or MetaCyc_GHO7_4370_MONOMER or MetaCyc_GHO7_4371_MONOMER or MetaCyc_GHO7_593_MONOMER or MetaCyc_GHO7_2085_MONOMER or MetaCyc_GHO7_2484_MONOMER or MetaCyc_GHO7_2637_MONOMER or MetaCyc_GHO7_3275_MONOMER or MetaCyc_GHO7_2694_MONOMER | -
MNXR61747_i | L-proline + a peptide <-> a L-prolyl peptide + H2O | intracellular | 3.4.11.5 | MetaCyc_GHO7_2124_MONOMER or MetaCyc_GHO7_3991_MONOMER | -
MNXR61786_i | H2O + a peptide with a leader sequence <-> a leader sequence + a peptide | intracellular | 3.4.21.89 | MetaCyc_GHO7_5671_MONOMER or MetaCyc_GHO7_453_MONOMER or MetaCyc_GHO7_1036_MONOMER or MetaCyc_GHO7_1144_MONOMER or MetaCyc_GHO7_1285_MONOMER or MetaCyc_GHO7_2970_MONOMER or MetaCyc_GHO7_2983_MONOMER or MetaCyc_GHO7_3721_MONOMER | -
MNXR61809_i | H2O + a O-sialoglycoprotein <-> a peptide | intracellular | 3.4.24.57 | MetaCyc_GHO7_297_MONOMER or MetaCyc_GHO7_299_MONOMER | -
MNXR61807_i | H2O + protein polypeptide chain <-> a peptide | intracellular | 3.4.24.-, 3.4.24.55, 3.4.24.76, 3.4.24.77 | MetaCyc_GHO7_3536_MONOMER | -
MNXR61783_i | oligopeptide <-> a peptide | intracellular | 3.4.21.83, 3.4.24.16, 3.4.24.70 | MetaCyc_GHO7_3536_MONOMER | -
MNXR61805_i | a peptide <-> a collagen | intracellular | 3.4.24.3, 3.4.24.7 | MetaCyc_GHO7_547_MONOMER or MetaCyc_GHO7_3404_MONOMER | -
MNXR61739_i | H2O + a peptide <-> an L-amino acid + a peptide | intracellular | 3.4.11.1, 3.4.11.14, 3.4.11.16, 3.4.11.9, 3.4.16.5, 3.4.17.1, 3.4.17.18, 3.4.17.19 | MetaCyc_GHO7_1570_MONOMER or MetaCyc_GHO7_4032_MONOMER or MetaCyc_GHO7_364_MONOMER or MetaCyc_GHO7_4831_MONOMER or MetaCyc_GHO7_5248_MONOMER or MetaCyc_GHO7_1842_MONOMER or MetaCyc_GHO7_1375_MONOMER | -
MNXR61746_i | H2O + tripeptide <-> an L-amino acid + dipeptide | intracellular | 3.4.11.4 | MetaCyc_GHO7_3625_MONOMER | -
MNXR61750_i | dipeptide <-> 2 an L-amino acid | intracellular | 3.4.13.19 | MetaCyc_GHO7_3657_MONOMER | -
MNXR36926_i | L-proline + an L-amino acid <-> a dipeptide with proline at carboxy terminal + H2O | intracellular | 3.4.13.9 | MetaCyc_GHO7_4083_MONOMER or MetaCyc_GHO7_3759_MONOMER or MetaCyc_GHO7_4513_MONOMER | -
MNXR61958_i | 5-L-glutamyl amino acid + a peptide <-> a (5-L-glutamyl)-L-peptide + an L-amino acid | intracellular | 2.3.2.2 | MetaCyc_GHO7_5662_MONOMER | -
MNXR61741_i | H2O + protein polypeptide chain <-> an L-amino acid + a peptide | intracellular | 3.4.11.-, 3.4.11.13, 3.4.11.22, 3.4.11.23 | MetaCyc_GHO7_364_MONOMER or MetaCyc_GHO7_5248_MONOMER | -
MNXR14790_i: L-Ornithine:2-oxo-acid aminotransferase | L-ornithinium(1+) + a 2-oxocarboxylate <-> L-glutamic 5-semialdehyde zwitterion + an L-amino acid | intracellular | 2.6.1.13 | MetaCyc_GHO7_1160_MONOMER | -
MNXR62447_i | a peptide + a protein c-terminal S-farnesyl-L-cysteine <-> a protein S-farnesyl-L-cysteine | intracellular | 3.4.24.84 | MetaCyc_GHO7_981_MONOMER | -
MNXR61754_i | H2O + protein polypeptide chain <-> a peptide + dipeptide | intracellular | 3.4.14.11 | MetaCyc_GHO7_2766_MONOMER | -
MNXR61767_i | H2O + a 5-oxoprolyl-peptide <-> a peptide + 5-oxo-L-prolinate | intracellular | 3.4.19.3, 3.4.19.6 | MetaCyc_GHO7_2974_MONOMER | -
MNXR61801_i | a cleaved type IV prepillin + a peptide <-> a type IV prepillin | intracellular | 3.4.23.43 | MetaCyc_GHO7_1312_MONOMER | -
MNXR63920_i | H(+) + a peptidoglycan dimer (meso-diaminopimelate containing) + Undecaprenyl diphosphate <-> 2 N-acetylmuramoyl-L-alanyl-D-glutamyl-meso-2,6-diaminopimelyl-D-alanyl-D-alanine-diphosphoundecaprenyl-N-acetylglucosamine | intracellular | 2.4.1.129 | MetaCyc_GHO7_535_MONOMER or MetaCyc_GHO7_1463_MONOMER | -
MNXR61613_i | pyruvate + 3'-phospho-L-histidine <-> a [protein]-L-histidine + phosphoenolpyruvate | intracellular | 2.7.3.9 | MetaCyc_GHO7_3937_MONOMER | -
MNXR62005_i | 3'-phospho-L-histidine + alpha-lactose <-> lactose 6-phosphate + a [protein]-L-histidine | intracellular | 2.7.1.69 | MetaCyc_GHO7_408_MONOMER or MetaCyc_GHO7_478_MONOMER or MetaCyc_GHO7_622_MONOMER or MetaCyc_GHO7_765_MONOMER or MetaCyc_GHO7_800_MONOMER or MetaCyc_GHO7_801_MONOMER or MetaCyc_GHO7_838_MONOMER or MetaCyc_GHO7_2351_MONOMER or MetaCyc_GHO7_3939_MONOMER or MetaCyc_GHO7_5090_MONOMER or MetaCyc_GHO7_5091_MONOMER or MetaCyc_GHO7_5092_MONOMER or MetaCyc_GHO7_5095_MONOMER or MetaCyc_GHO7_5096_MONOMER or MetaCyc_GHO7_5097_MONOMER | -
MNXR61950_i | H2O + a [protein]-L-histidine + D-fructofuranose 1-phosphate(2-) <-> keto-D-fructose + 3'-phospho-L-histidine | intracellular | 2.7.1.69 | MetaCyc_GHO7_408_MONOMER or MetaCyc_GHO7_478_MONOMER or MetaCyc_GHO7_622_MONOMER or MetaCyc_GHO7_765_MONOMER or MetaCyc_GHO7_800_MONOMER or MetaCyc_GHO7_801_MONOMER or MetaCyc_GHO7_838_MONOMER or MetaCyc_GHO7_2351_MONOMER or MetaCyc_GHO7_3939_MONOMER or MetaCyc_GHO7_5090_MONOMER or MetaCyc_GHO7_5091_MONOMER or MetaCyc_GHO7_5092_MONOMER or MetaCyc_GHO7_5095_MONOMER or MetaCyc_GHO7_5096_MONOMER or MetaCyc_GHO7_5097_MONOMER | -
MNXR37417_i | H(+) + ADP + beta-D-fructofuranose 6-phosphate(2-) <-> keto-D-fructose + ATP | intracellular | 2.7.1.4 | MetaCyc_GHO7_763_MONOMER | -